One subsystem of AGORA 1.03 Eubacterium hallii L2-7, a genome-scale metabolic model of Eubacterium hallii L2-7: 11 reactions and 6 genes.

- Citrate + Coenzyme A + proton <-> Acetyl-CoA + Water + Oxaloacetate in the cytosol. Oxaloacetate synthase, reversible, encoded by g.1364.peg.1802 or g.1364.peg.2458.
- (S)-malate(2-) + Nicotinamide adenine dinucleotide <-> proton + Nicotinamide adenine dinucleotide - reduced + Oxaloacetate in the cytosol. Malate Dehydrogenase (EC 1.1.1.299, 1.1.1.37), no gene assigned.
- ITP(3-) + Oxaloacetate -> carbon dioxide + IDP(3-) + Phosphoenolpyruvate in the cytosol. ITP oxaloacetate carboxy lyase adding ITP phosphoenolpyruvate forming, irreversible, encoded by g.1364.peg.1919.
- ATP + Oxaloacetate <-> ADP + carbon dioxide + Phosphoenolpyruvate in the cytosol. phosphoenolpyruvate carboxykinase, encoded by g.1364.peg.2827.
- Flavin adenine dinucleotide reduced + Ubiquinone-8 <-> Flavin adenine dinucleotide oxidized + Ubiquinol-8 in the cytosol. succinate dehyrdogenase, no gene assigned.
- Fumarate + Menaquinol 8 -> Menaquinone 8 + Succinate in the cytosol. fumarate reductase, no gene assigned.
- Flavin adenine dinucleotide oxidized + Succinate <-> Flavin adenine dinucleotide reduced + Fumarate in the cytosol. succinate dehydrogenase (EC 1.3.5.1), no gene assigned.
- 2-Demethylmenaquinol 8 + Fumarate -> 2-Demethylmenaquinone 8 + Succinate in the cytosol. fumarate reductase (EC 1.3.99.1), no gene assigned.
- Ubiquinone-8 + Succinate -> Fumarate + Ubiquinol-8 in the cytosol. succinate dehydrogenase (irreversible), no gene assigned.
- Fumarate + Ubiquinol-8 -> Ubiquinone-8 + Succinate in the cytosol. fumarate reductase, no gene assigned.
- Fumarate + Water <-> (S)-malate(2-) in the cytosol. Fumarase (EC 4.2.1.2), encoded by g.1364.peg.1523 or g.1364.peg.1668.

Subsystem: Citric acid cycle